# Metabolic pathways - Mesoterricola sediminis (part 1 of 6)
KEGG pathway msea01100
Organism: Mesoterricola sediminis (Prokaryotes > Bacteria > Acidobacteriota > Mesoterricola)
Genes are placed on KEGG's reference pathway by orthology. The organism may not use every step.
Class: Pathway map

Fatty acid biosynthesis, elongation (module M00083, complete in this genome):
(1) Acetyl-[acyl-carrier protein] + Malonyl-[acyl-carrier protein] <=> Acetoacetyl-[acp]. Acetyl-[acyl-carrier protein] + Malonyl-[acyl-carrier protein] <=> Acetoacetyl-[acp] + CO2 + Acyl-carrier protein (R04355, EC 2.3.1.179). Catalysed by 3-oxoacyl-[acyl-carrier-protein] synthase II: fabF (METESE_06310), METESE_26560.
(2) Acetoacetyl-[acp] <=> (3R)-3-Hydroxybutanoyl-[acyl-carrier protein]. (3R)-3-Hydroxybutanoyl-[acyl-carrier protein] + NADP+ <=> Acetoacetyl-[acp] + NADPH + H+ (R04533, EC 1.1.1.100). Catalysed by 3-oxoacyl-[acyl-carrier protein] reductase: fabG_1 (METESE_02170), METESE_03280, fabG_2 (METESE_06350), METESE_10810, fabG_3 (METESE_24970), fabG_4 (METESE_27470).
(3) (3R)-3-Hydroxybutanoyl-[acyl-carrier protein] <=> But-2-enoyl-[acyl-carrier protein]. (3R)-3-Hydroxybutanoyl-[acyl-carrier protein] <=> But-2-enoyl-[acyl-carrier protein] + H2O (R04428, EC 4.2.1.59). Catalysed by 3-hydroxyacyl-[acyl-carrier-protein] dehydratase: fabZ (METESE_19470).
(4) But-2-enoyl-[acyl-carrier protein] <=> Butyryl-[acp]. Butyryl-[acp] + NAD+ <=> But-2-enoyl-[acyl-carrier protein] + NADH + H+ (R04429, EC 1.3.1.9). Catalysed by enoyl-[acyl-carrier protein] reductase I: METESE_36330. Alternatively: Butyryl-[acp] + NADP+ <=> But-2-enoyl-[acyl-carrier protein] + NADPH + H+ (R04430, EC 1.3.1.10). Catalysed by enoyl-[acyl-carrier protein] reductase I: METESE_36330.
(5) Butyryl-[acp] + Malonyl-[acyl-carrier protein] <=> 3-Oxohexanoyl-[acp]. Butyryl-[acp] + Malonyl-[acyl-carrier protein] <=> 3-Oxohexanoyl-[acp] + CO2 + Acyl-carrier protein (R04952, EC 2.3.1.179). Catalysed by 3-oxoacyl-[acyl-carrier-protein] synthase II: fabF, METESE_26560.
(6) 3-Oxohexanoyl-[acp] <=> (3R)-3-Hydroxyhexanoyl-[acyl-carrier protein]. (3R)-3-Hydroxyhexanoyl-[acyl-carrier protein] + NADP+ <=> 3-Oxohexanoyl-[acp] + NADPH + H+ (R04953, EC 1.1.1.100). Catalysed by 3-oxoacyl-[acyl-carrier protein] reductase: fabG_1, METESE_03280, fabG_2, METESE_10810, fabG_3, fabG_4.
(7) (3R)-3-Hydroxyhexanoyl-[acyl-carrier protein] <=> trans-Hex-2-enoyl-[acp]. (3R)-3-Hydroxyhexanoyl-[acyl-carrier protein] <=> trans-Hex-2-enoyl-[acp] + H2O (R04954, EC 4.2.1.59). Catalysed by 3-hydroxyacyl-[acyl-carrier-protein] dehydratase: fabZ.
(8) trans-Hex-2-enoyl-[acp] <=> Hexanoyl-[acp]. Hexanoyl-[acp] + NAD+ <=> trans-Hex-2-enoyl-[acp] + NADH + H+ (R04955, EC 1.3.1.9). Catalysed by enoyl-[acyl-carrier protein] reductase I: METESE_36330. Alternatively: Hexanoyl-[acp] + NADP+ <=> trans-Hex-2-enoyl-[acp] + NADPH + H+ (R04956, EC 1.3.1.10). Catalysed by enoyl-[acyl-carrier protein] reductase I: METESE_36330.
(9) Hexanoyl-[acp] + Malonyl-[acyl-carrier protein] <=> 3-Oxooctanoyl-[acp]. Hexanoyl-[acp] + Malonyl-[acyl-carrier protein] <=> 3-Oxooctanoyl-[acp] + CO2 + Acyl-carrier protein (R04957, EC 2.3.1.179). Catalysed by 3-oxoacyl-[acyl-carrier-protein] synthase II: fabF, METESE_26560.
(10) 3-Oxooctanoyl-[acp] <=> (3R)-3-Hydroxyoctanoyl-[acyl-carrier protein]. (3R)-3-Hydroxyoctanoyl-[acyl-carrier protein] + NADP+ <=> 3-Oxooctanoyl-[acp] + NADPH + H+ (R04536, EC 1.1.1.100). Catalysed by 3-oxoacyl-[acyl-carrier protein] reductase: fabG_1, METESE_03280, fabG_2, METESE_10810, fabG_3, fabG_4.
(11) (3R)-3-Hydroxyoctanoyl-[acyl-carrier protein] <=> trans-Oct-2-enoyl-[acp]. (3R)-3-Hydroxyoctanoyl-[acyl-carrier protein] <=> trans-Oct-2-enoyl-[acp] + H2O (R04537, EC 4.2.1.59). Catalysed by 3-hydroxyacyl-[acyl-carrier-protein] dehydratase: fabZ.
(12) trans-Oct-2-enoyl-[acp] <=> Octanoyl-[acp]. Octanoyl-[acp] + NAD+ <=> trans-Oct-2-enoyl-[acp] + NADH + H+ (R04958, EC 1.3.1.9). Catalysed by enoyl-[acyl-carrier protein] reductase I: METESE_36330. Alternatively: Octanoyl-[acp] + NADP+ <=> trans-Oct-2-enoyl-[acp] + NADPH + H+ (R04959, EC 1.3.1.10). Catalysed by enoyl-[acyl-carrier protein] reductase I: METESE_36330.
(13) Octanoyl-[acp] + Malonyl-[acyl-carrier protein] <=> 3-Oxodecanoyl-[acp]. Octanoyl-[acp] + Malonyl-[acyl-carrier protein] <=> 3-Oxodecanoyl-[acp] + CO2 + Acyl-carrier protein (R04960, EC 2.3.1.179). Catalysed by 3-oxoacyl-[acyl-carrier-protein] synthase II: fabF, METESE_26560.
(14) 3-Oxodecanoyl-[acp] <=> (3R)-3-Hydroxydecanoyl-[acyl-carrier protein]. (3R)-3-Hydroxydecanoyl-[acyl-carrier protein] + NADP+ <=> 3-Oxodecanoyl-[acp] + NADPH (R04534, EC 1.1.1.100). Catalysed by 3-oxoacyl-[acyl-carrier protein] reductase: fabG_1, METESE_03280, fabG_2, METESE_10810, fabG_3, fabG_4.
(15) (3R)-3-Hydroxydecanoyl-[acyl-carrier protein] <=> trans-Dec-2-enoyl-[acp]. (3R)-3-Hydroxydecanoyl-[acyl-carrier protein] <=> trans-Dec-2-enoyl-[acp] + H2O (R04535, EC 4.2.1.59). Catalysed by 3-hydroxyacyl-[acyl-carrier-protein] dehydratase: fabZ.
(16) trans-Dec-2-enoyl-[acp] <=> Decanoyl-[acp]. Decanoyl-[acp] + NAD+ <=> trans-Dec-2-enoyl-[acp] + NADH + H+ (R04961, EC 1.3.1.9). Catalysed by enoyl-[acyl-carrier protein] reductase I: METESE_36330. Alternatively: Decanoyl-[acp] + NADP+ <=> trans-Dec-2-enoyl-[acp] + NADPH + H+ (R04962, EC 1.3.1.10). Catalysed by enoyl-[acyl-carrier protein] reductase I: METESE_36330.
(17) Decanoyl-[acp] + Malonyl-[acyl-carrier protein] <=> 3-Oxododecanoyl-[acp]. Decanoyl-[acp] + Malonyl-[acyl-carrier protein] <=> 3-Oxododecanoyl-[acp] + CO2 + Acyl-carrier protein (R04963, EC 2.3.1.179). Catalysed by 3-oxoacyl-[acyl-carrier-protein] synthase II: fabF, METESE_26560.
(18) 3-Oxododecanoyl-[acp] <=> (3R)-3-Hydroxydodecanoyl-[acyl-carrier protein]. (3R)-3-Hydroxydodecanoyl-[acyl-carrier protein] + NADP+ <=> 3-Oxododecanoyl-[acp] + NADPH + H+ (R04964, EC 1.1.1.100). Catalysed by 3-oxoacyl-[acyl-carrier protein] reductase: fabG_1, METESE_03280, fabG_2, METESE_10810, fabG_3, fabG_4.
(19) (3R)-3-Hydroxydodecanoyl-[acyl-carrier protein] <=> trans-Dodec-2-enoyl-[acp]. (3R)-3-Hydroxydodecanoyl-[acyl-carrier protein] <=> trans-Dodec-2-enoyl-[acp] + H2O (R04965, EC 4.2.1.59). Catalysed by 3-hydroxyacyl-[acyl-carrier-protein] dehydratase: fabZ.
(20) trans-Dodec-2-enoyl-[acp] <=> Dodecanoyl-[acyl-carrier protein]. Dodecanoyl-[acyl-carrier protein] + NAD+ <=> trans-Dodec-2-enoyl-[acp] + NADH + H+ (R04724, EC 1.3.1.9). Catalysed by enoyl-[acyl-carrier protein] reductase I: METESE_36330. Alternatively: Dodecanoyl-[acyl-carrier protein] + NADP+ <=> trans-Dodec-2-enoyl-[acp] + NADPH + H+ (R04725, EC 1.3.1.10). Catalysed by enoyl-[acyl-carrier protein] reductase I: METESE_36330.
(21) Dodecanoyl-[acyl-carrier protein] + Malonyl-[acyl-carrier protein] <=> 3-Oxotetradecanoyl-[acp]. Dodecanoyl-[acyl-carrier protein] + Malonyl-[acyl-carrier protein] <=> 3-Oxotetradecanoyl-[acp] + CO2 + Acyl-carrier protein (R04726, EC 2.3.1.179). Catalysed by 3-oxoacyl-[acyl-carrier-protein] synthase II: fabF, METESE_26560.
(22) 3-Oxotetradecanoyl-[acp] <=> (3R)-3-Hydroxytetradecanoyl-[acyl-carrier protein]. (3R)-3-Hydroxytetradecanoyl-[acyl-carrier protein] + NADP+ <=> 3-Oxotetradecanoyl-[acp] + NADPH + H+ (R04566, EC 1.1.1.100). Catalysed by 3-oxoacyl-[acyl-carrier protein] reductase: fabG_1, METESE_03280, fabG_2, METESE_10810, fabG_3, fabG_4.
(23) (3R)-3-Hydroxytetradecanoyl-[acyl-carrier protein] <=> trans-Tetradec-2-enoyl-[acp]. (3R)-3-Hydroxytetradecanoyl-[acyl-carrier protein] <=> trans-Tetradec-2-enoyl-[acp] + H2O (R04568, EC 4.2.1.59). Catalysed by 3-hydroxyacyl-[acyl-carrier-protein] dehydratase: fabZ.
(24) trans-Tetradec-2-enoyl-[acp] <=> Tetradecanoyl-[acp]. Tetradecanoyl-[acp] + NAD+ <=> trans-Tetradec-2-enoyl-[acp] + NADH + H+ (R04966, EC 1.3.1.9). Catalysed by enoyl-[acyl-carrier protein] reductase I: METESE_36330. Alternatively: Tetradecanoyl-[acp] + NADP+ <=> trans-Tetradec-2-enoyl-[acp] + NADPH + H+ (R04967, EC 1.3.1.10). Catalysed by enoyl-[acyl-carrier protein] reductase I: METESE_36330.
(25) Tetradecanoyl-[acp] + Malonyl-[acyl-carrier protein] <=> 3-Oxohexadecanoyl-[acp]. Tetradecanoyl-[acp] + Malonyl-[acyl-carrier protein] <=> 3-Oxohexadecanoyl-[acp] + CO2 + Acyl-carrier protein (R04968, EC 2.3.1.179). Catalysed by 3-oxoacyl-[acyl-carrier-protein] synthase II: fabF, METESE_26560.
(26) 3-Oxohexadecanoyl-[acp] <=> (3R)-3-Hydroxypalmitoyl-[acyl-carrier protein]. (3R)-3-Hydroxypalmitoyl-[acyl-carrier protein] + NADP+ <=> 3-Oxohexadecanoyl-[acp] + NADPH + H+ (R04543, EC 1.1.1.100). Catalysed by 3-oxoacyl-[acyl-carrier protein] reductase: fabG_1, METESE_03280, fabG_2, METESE_10810, fabG_3, fabG_4.
(27) (3R)-3-Hydroxypalmitoyl-[acyl-carrier protein] <=> trans-Hexadec-2-enoyl-[acp]. (3R)-3-Hydroxypalmitoyl-[acyl-carrier protein] <=> trans-Hexadec-2-enoyl-[acp] + H2O (R04544, EC 4.2.1.59). Catalysed by 3-hydroxyacyl-[acyl-carrier-protein] dehydratase: fabZ.
(28) trans-Hexadec-2-enoyl-[acp] <=> Hexadecanoyl-[acp]. Hexadecanoyl-[acp] + NAD+ <=> trans-Hexadec-2-enoyl-[acp] + NADH + H+ (R04969, EC 1.3.1.9). Catalysed by enoyl-[acyl-carrier protein] reductase I: METESE_36330. Alternatively: Hexadecanoyl-[acp] + NADP+ <=> trans-Hexadec-2-enoyl-[acp] + NADPH + H+ (R04970, EC 1.3.1.10). Catalysed by enoyl-[acyl-carrier protein] reductase I: METESE_36330.

beta-Oxidation (module M00087, complete in this genome):
(1) Palmitoyl-CoA <=> trans-Hexadec-2-enoyl-CoA. Palmitoyl-CoA + FAD <=> trans-Hexadec-2-enoyl-CoA + FADH2 (R01279, EC 1.3.8.7, 1.3.99.-). Catalysed by acyl-CoA dehydrogenase: acd (METESE_14180); acyl-CoA dehydrogenase: METESE_28430.
(2) trans-Hexadec-2-enoyl-CoA <=> (S)-3-Hydroxyhexadecanoyl-CoA. (S)-3-Hydroxyhexadecanoyl-CoA <=> trans-Hexadec-2-enoyl-CoA + H2O (R04738, EC 4.2.1.17). Catalysed by 3-hydroxyacyl-CoA dehydrogenase / enoyl-CoA hydratase / 3-hydroxybutyryl-CoA epimerase / enoyl-CoA isomerase: fadB (METESE_10300).
(3) (S)-3-Hydroxyhexadecanoyl-CoA <=> 3-Oxopalmitoyl-CoA. (S)-3-Hydroxyhexadecanoyl-CoA + NAD+ <=> 3-Oxopalmitoyl-CoA + NADH + H+ (R04737, EC 1.1.1.35). Catalysed by 3-hydroxyacyl-CoA dehydrogenase / enoyl-CoA hydratase / 3-hydroxybutyryl-CoA epimerase / enoyl-CoA isomerase: fadB.
(4) 3-Oxopalmitoyl-CoA <=> Tetradecanoyl-CoA + Acetyl-CoA. Tetradecanoyl-CoA + Acetyl-CoA <=> CoA + 3-Oxopalmitoyl-CoA (R03991, EC 2.3.1.16). Catalysed by acetyl-CoA acyltransferase: fadA (METESE_10290).
(5) Tetradecanoyl-CoA <=> trans-Tetradec-2-enoyl-CoA. Tetradecanoyl-CoA + FAD <=> trans-Tetradec-2-enoyl-CoA + FADH2 (R03990, EC 1.3.8.7, 1.3.99.-). Catalysed by acyl-CoA dehydrogenase: acd; acyl-CoA dehydrogenase: METESE_28430.
(6) trans-Tetradec-2-enoyl-CoA <=> (S)-3-Hydroxytetradecanoyl-CoA. (S)-3-Hydroxytetradecanoyl-CoA <=> trans-Tetradec-2-enoyl-CoA + H2O (R04740, EC 4.2.1.17). Catalysed by 3-hydroxyacyl-CoA dehydrogenase / enoyl-CoA hydratase / 3-hydroxybutyryl-CoA epimerase / enoyl-CoA isomerase: fadB.
(7) (S)-3-Hydroxytetradecanoyl-CoA <=> 3-Oxotetradecanoyl-CoA. (S)-3-Hydroxytetradecanoyl-CoA + NAD+ <=> 3-Oxotetradecanoyl-CoA + NADH (R04739, EC 1.1.1.35). Catalysed by 3-hydroxyacyl-CoA dehydrogenase / enoyl-CoA hydratase / 3-hydroxybutyryl-CoA epimerase / enoyl-CoA isomerase: fadB.
(8) 3-Oxotetradecanoyl-CoA <=> Lauroyl-CoA + Acetyl-CoA. Lauroyl-CoA + Acetyl-CoA <=> CoA + 3-Oxotetradecanoyl-CoA (R03858, EC 2.3.1.16). Catalysed by acetyl-CoA acyltransferase: fadA.
(9) Lauroyl-CoA <=> 2-trans-Dodecenoyl-CoA. Lauroyl-CoA + FAD <=> 2-trans-Dodecenoyl-CoA + FADH2 (R03857, EC 1.3.8.7, 1.3.99.-). Catalysed by acyl-CoA dehydrogenase: acd; acyl-CoA dehydrogenase: METESE_28430.
(10) 2-trans-Dodecenoyl-CoA <=> (S)-3-Hydroxydodecanoyl-CoA. (S)-3-Hydroxydodecanoyl-CoA <=> 2-trans-Dodecenoyl-CoA + H2O (R04170, EC 4.2.1.17). Catalysed by 3-hydroxyacyl-CoA dehydrogenase / enoyl-CoA hydratase / 3-hydroxybutyryl-CoA epimerase / enoyl-CoA isomerase: fadB.
(11) (S)-3-Hydroxydodecanoyl-CoA <=> 3-Oxododecanoyl-CoA. (S)-3-Hydroxydodecanoyl-CoA + NAD+ <=> 3-Oxododecanoyl-CoA + NADH + H+ (R04741, EC 1.1.1.35). Catalysed by 3-hydroxyacyl-CoA dehydrogenase / enoyl-CoA hydratase / 3-hydroxybutyryl-CoA epimerase / enoyl-CoA isomerase: fadB.
(12) 3-Oxododecanoyl-CoA <=> Decanoyl-CoA + Acetyl-CoA. Decanoyl-CoA + Acetyl-CoA <=> CoA + 3-Oxododecanoyl-CoA (R04742, EC 2.3.1.16). Catalysed by acetyl-CoA acyltransferase: fadA.
(13) Decanoyl-CoA <=> trans-Dec-2-enoyl-CoA. Decanoyl-CoA + FAD <=> trans-Dec-2-enoyl-CoA + FADH2 (R04754, EC 1.3.8.7, 1.3.99.-). Catalysed by acyl-CoA dehydrogenase: acd; acyl-CoA dehydrogenase: METESE_28430.
(14) trans-Dec-2-enoyl-CoA <=> (S)-Hydroxydecanoyl-CoA. (S)-Hydroxydecanoyl-CoA <=> trans-Dec-2-enoyl-CoA + H2O (R04744, EC 4.2.1.17). Catalysed by 3-hydroxyacyl-CoA dehydrogenase / enoyl-CoA hydratase / 3-hydroxybutyryl-CoA epimerase / enoyl-CoA isomerase: fadB.
(15) (S)-Hydroxydecanoyl-CoA <=> 3-Oxodecanoyl-CoA. Reaction R04743. No gene is listed for this step.
(16) 3-Oxodecanoyl-CoA <=> Octanoyl-CoA + Acetyl-CoA. Octanoyl-CoA + Acetyl-CoA <=> CoA + 3-Oxodecanoyl-CoA (R03778, EC 2.3.1.16). Catalysed by acetyl-CoA acyltransferase: fadA.
(17) Octanoyl-CoA <=> trans-Oct-2-enoyl-CoA. Octanoyl-CoA + FAD <=> trans-Oct-2-enoyl-CoA + FADH2 (R03777, EC 1.3.8.7, 1.3.99.-). Catalysed by acyl-CoA dehydrogenase: acd; acyl-CoA dehydrogenase: METESE_28430.
(18) trans-Oct-2-enoyl-CoA <=> (S)-3-Hydroxyoctanoyl-CoA. (S)-3-Hydroxyoctanoyl-CoA <=> trans-Oct-2-enoyl-CoA + H2O (R04746, EC 4.2.1.17). Catalysed by 3-hydroxyacyl-CoA dehydrogenase / enoyl-CoA hydratase / 3-hydroxybutyryl-CoA epimerase / enoyl-CoA isomerase: fadB.
(19) (S)-3-Hydroxyoctanoyl-CoA <=> 3-Oxooctanoyl-CoA. (S)-3-Hydroxyoctanoyl-CoA + NAD+ <=> 3-Oxooctanoyl-CoA + NADH + H+ (R04745, EC 1.1.1.35). Catalysed by 3-hydroxyacyl-CoA dehydrogenase / enoyl-CoA hydratase / 3-hydroxybutyryl-CoA epimerase / enoyl-CoA isomerase: fadB.
(20) 3-Oxooctanoyl-CoA <=> Hexanoyl-CoA + Acetyl-CoA. Hexanoyl-CoA + Acetyl-CoA <=> CoA + 3-Oxooctanoyl-CoA (R04747, EC 2.3.1.16). Catalysed by acetyl-CoA acyltransferase: fadA.
(21) Hexanoyl-CoA <=> trans-Hex-2-enoyl-CoA. Hexanoyl-CoA + FAD <=> trans-Hex-2-enoyl-CoA + FADH2 (R04751, EC 1.3.8.1, 1.3.8.7, 1.3.99.-). Catalysed by butyryl-CoA dehydrogenase: METESE_04180, METESE_10630; acyl-CoA dehydrogenase: acd; acyl-CoA dehydrogenase: METESE_28430.
(22) trans-Hex-2-enoyl-CoA <=> (S)-Hydroxyhexanoyl-CoA. (S)-Hydroxyhexanoyl-CoA <=> trans-Hex-2-enoyl-CoA + H2O (R04749, EC 4.2.1.17). Catalysed by 3-hydroxyacyl-CoA dehydrogenase / enoyl-CoA hydratase / 3-hydroxybutyryl-CoA epimerase / enoyl-CoA isomerase: fadB.
(23) (S)-Hydroxyhexanoyl-CoA <=> 3-Oxohexanoyl-CoA. (S)-Hydroxyhexanoyl-CoA + NAD+ <=> 3-Oxohexanoyl-CoA + NADH + H+ (R04748, EC 1.1.1.35). Catalysed by 3-hydroxyacyl-CoA dehydrogenase / enoyl-CoA hydratase / 3-hydroxybutyryl-CoA epimerase / enoyl-CoA isomerase: fadB.
(24) 3-Oxohexanoyl-CoA <=> Butanoyl-CoA + Acetyl-CoA. Acetyl-CoA + Butanoyl-CoA <=> CoA + 3-Oxohexanoyl-CoA (R01177, EC 2.3.1.16, 2.3.1.9). Catalysed by acetyl-CoA C-acetyltransferase: METESE_04120, METESE_24950; acetyl-CoA acyltransferase: fadA.
(25) Butanoyl-CoA <=> Crotonoyl-CoA. Butanoyl-CoA + FAD <=> FADH2 + Crotonoyl-CoA (R01175, EC 1.3.8.1, 1.3.8.7, 1.3.99.-). Catalysed by butyryl-CoA dehydrogenase: METESE_04180, METESE_10630; acyl-CoA dehydrogenase: acd; acyl-CoA dehydrogenase: METESE_28430.
(26) Crotonoyl-CoA <=> (S)-3-Hydroxybutanoyl-CoA. (S)-3-Hydroxybutanoyl-CoA <=> Crotonoyl-CoA + H2O (R03026, EC 4.2.1.150, 4.2.1.17). Catalysed by short-chain-enoyl-CoA hydratase: METESE_04140; 3-hydroxyacyl-CoA dehydrogenase / enoyl-CoA hydratase / 3-hydroxybutyryl-CoA epimerase / enoyl-CoA isomerase: fadB.
(27) (S)-3-Hydroxybutanoyl-CoA <=> Acetoacetyl-CoA. (S)-3-Hydroxybutanoyl-CoA + NAD+ <=> Acetoacetyl-CoA + NADH + H+ (R01975, EC 1.1.1.35). Catalysed by 3-hydroxyacyl-CoA dehydrogenase / enoyl-CoA hydratase / 3-hydroxybutyryl-CoA epimerase / enoyl-CoA isomerase: fadB.
(28) Acetoacetyl-CoA <=> Acetyl-CoA. 2 Acetyl-CoA <=> CoA + Acetoacetyl-CoA (R00238, EC 2.3.1.16, 2.3.1.9). Catalysed by acetyl-CoA C-acetyltransferase: METESE_04120, METESE_24950; acetyl-CoA acyltransferase: fadA.

Citrate cycle (TCA cycle, Krebs cycle) (module M00009, complete in this genome):
(1) Acetyl-CoA + Oxaloacetate <=> Citrate. Citrate + CoA <=> Acetyl-CoA + H2O + Oxaloacetate (R00351, EC 2.3.3.1). Catalysed by citrate synthase: gltA (METESE_10640).
(2) Citrate <=> Isocitrate. Citrate <=> cis-Aconitate + H2O (R01325, EC 4.2.1.3). Catalysed by aconitate hydratase 2 / 2-methylisocitrate dehydratase: acnB (METESE_10860). Then: Isocitrate <=> cis-Aconitate + H2O (R01900, EC 4.2.1.3). Catalysed by aconitate hydratase 2 / 2-methylisocitrate dehydratase: acnB. Alternatively: Citrate <=> Isocitrate (R01324, EC 4.2.1.3). Catalysed by aconitate hydratase 2 / 2-methylisocitrate dehydratase: acnB.
(3) Isocitrate <=> 2-Oxoglutarate. Isocitrate + NADP+ <=> Oxalosuccinate + NADPH + H+ (R01899, EC 1.1.1.42). Catalysed by isocitrate dehydrogenase: icd (METESE_18250). Then: Oxalosuccinate <=> 2-Oxoglutarate + CO2 (R00268, EC 1.1.1.42). Catalysed by isocitrate dehydrogenase: icd. Alternatively: Isocitrate + NADP+ <=> 2-Oxoglutarate + CO2 + NADPH + H+ (R00267, EC 1.1.1.42). Catalysed by isocitrate dehydrogenase: icd. Alternatively: Isocitrate + NAD+ <=> 2-Oxoglutarate + CO2 + NADH + H+ (R00709, EC 1.1.1.41). Catalysed by isocitrate dehydrogenase (NAD+): METESE_02250.
(4) 2-Oxoglutarate + Enzyme N6-(lipoyl)lysine => [Dihydrolipoyllysine-residue succinyltransferase] S-succinyldihydrolipoyllysine. 2-Oxoglutarate + Thiamin diphosphate <=> 3-Carboxy-1-hydroxypropyl-ThPP + CO2 (R00621, EC 1.2.4.2). Catalysed by 2-oxoglutarate dehydrogenase E1 component: METESE_01250. Then: 3-Carboxy-1-hydroxypropyl-ThPP + Enzyme N6-(lipoyl)lysine <=> [Dihydrolipoyllysine-residue succinyltransferase] S-succinyldihydrolipoyllysine + Thiamin diphosphate (R03316, EC 1.2.4.2). Catalysed by 2-oxoglutarate dehydrogenase E1 component: METESE_01250. Alternatively: 2-Oxoglutarate + Enzyme N6-(lipoyl)lysine <=> [Dihydrolipoyllysine-residue succinyltransferase] S-succinyldihydrolipoyllysine + CO2 (R01700, EC 1.2.4.2). Catalysed by 2-oxoglutarate dehydrogenase E1 component: METESE_01250.
(5) [Dihydrolipoyllysine-residue succinyltransferase] S-succinyldihydrolipoyllysine => Succinyl-CoA + Enzyme N6-(dihydrolipoyl)lysine. Succinyl-CoA + Enzyme N6-(dihydrolipoyl)lysine <=> CoA + [Dihydrolipoyllysine-residue succinyltransferase] S-succinyldihydrolipoyllysine (R02570, EC 2.3.1.61). Catalysed by 2-oxoglutarate dehydrogenase E2 component (dihydrolipoamide succinyltransferase): METESE_15030.
(6) Enzyme N6-(dihydrolipoyl)lysine <=> Enzyme N6-(lipoyl)lysine. Enzyme N6-(dihydrolipoyl)lysine + NAD+ <=> Enzyme N6-(lipoyl)lysine + NADH + H+ (R07618, EC 1.8.1.4). Catalysed by dihydrolipoyl dehydrogenase: METESE_35790.
- Alternative to steps 4-5: 2-Oxoglutarate <=> Succinyl-CoA. 2 Reduced ferredoxin + Succinyl-CoA + CO2 + 2 H+ <=> 2 Oxidized ferredoxin + 2-Oxoglutarate + CoA (R01197, EC 1.2.7.11, 1.2.7.3). Catalysed by 2-oxoglutarate/2-oxoacid ferredoxin oxidoreductase subunit alpha: METESE_17420, METESE_22530, METESE_27940; 2-oxoglutarate/2-oxoacid ferredoxin oxidoreductase subunit beta: METESE_17410, METESE_22540; 2-oxoglutarate ferredoxin oxidoreductase subunit delta: METESE_17430; 2-oxoglutarate ferredoxin oxidoreductase subunit gamma: METESE_17400.
(7) Succinyl-CoA <=> Succinate. ATP + Succinate + CoA <=> ADP + Orthophosphate + Succinyl-CoA (R00405, EC 6.2.1.5). Catalysed by succinyl-CoA synthetase alpha subunit: sucD (METESE_19960); succinyl-CoA synthetase beta subunit: sucC (METESE_19980).
(8) Succinate <=> Fumarate. Quinone + Succinate <=> Hydroquinone + Fumarate (R02164, EC 1.3.5.1). Catalysed by succinate dehydrogenase flavoprotein subunit: sdhA (METESE_19330); succinate dehydrogenase iron-sulfur subunit: METESE_19320; succinate dehydrogenase cytochrome b subunit: METESE_19340.
(9) Fumarate <=> (S)-Malate. (S)-Malate <=> Fumarate + H2O (R01082, EC 4.2.1.2). Catalysed by fumarate hydratase subunit alpha: METESE_21620; fumarate hydratase subunit beta: METESE_21610.
(10) (S)-Malate <=> Oxaloacetate. (S)-Malate + Quinone <=> Oxaloacetate + Hydroquinone (R00361, EC 1.1.5.4). Catalysed by malate dehydrogenase (quinone): mqo2 (METESE_04450).

Valine/isoleucine biosynthesis, pyruvate => valine / 2-oxobutanoate => isoleucine (module M00019, complete in this genome):
(1) Pyruvate <=> (S)-2-Acetolactate. (S)-2-Acetolactate + CO2 <=> 2 Pyruvate (R00226, EC 2.2.1.6). Catalysed by acetolactate synthase I/II/III large subunit: METESE_01920, ilvB (METESE_34670); acetolactate synthase I/III small subunit: METESE_34680.
(2) (S)-2-Acetolactate <=> 3-Hydroxy-3-methyl-2-oxobutanoic acid (R05071, EC 1.1.1.86). Catalysed by ketol-acid reductoisomerase: ilvC (METESE_34690).
(3) 3-Hydroxy-3-methyl-2-oxobutanoic acid => (R)-2,3-Dihydroxy-3-methylbutanoate. (R)-2,3-Dihydroxy-3-methylbutanoate + NADP+ <=> 3-Hydroxy-3-methyl-2-oxobutanoic acid + NADPH + H+ (R04440, EC 1.1.1.86). Catalysed by ketol-acid reductoisomerase: ilvC.
- Alternative to steps 2-3: (S)-2-Acetolactate => (R)-2,3-Dihydroxy-3-methylbutanoate. (R)-2,3-Dihydroxy-3-methylbutanoate + NADP+ <=> (S)-2-Acetolactate + NADPH + H+ (R04439, EC 1.1.1.86). Catalysed by ketol-acid reductoisomerase: ilvC.
(4) (R)-2,3-Dihydroxy-3-methylbutanoate <=> 3-Methyl-2-oxobutanoic acid. (R)-2,3-Dihydroxy-3-methylbutanoate <=> 3-Methyl-2-oxobutanoic acid + H2O (R04441, EC 4.2.1.9). Catalysed by dihydroxy-acid dehydratase: ilvD (METESE_34740).
(5) 3-Methyl-2-oxobutanoic acid <=> L-Valine. L-Valine + 2-Oxoglutarate <=> 3-Methyl-2-oxobutanoic acid + L-Glutamate (R01214, EC 2.6.1.42). Catalysed by branched-chain amino acid aminotransferase: ilvE (METESE_01390).
(6) New starting compound: 2-Oxobutanoate <=> (S)-2-Aceto-2-hydroxybutanoate. Pyruvate + 2-Oxobutanoate <=> (S)-2-Aceto-2-hydroxybutanoate + CO2 (R08648, EC 2.2.1.6). Catalysed by acetolactate synthase I/II/III large subunit: METESE_01920, ilvB; acetolactate synthase I/III small subunit: METESE_34680.
(7) (S)-2-Aceto-2-hydroxybutanoate <=> (R)-3-Hydroxy-3-methyl-2-oxopentanoate (R05069, EC 1.1.1.86). Catalysed by ketol-acid reductoisomerase: ilvC.
(8) (R)-3-Hydroxy-3-methyl-2-oxopentanoate => (R)-2,3-Dihydroxy-3-methylpentanoate. (R)-2,3-Dihydroxy-3-methylpentanoate + NADP+ <=> (R)-3-Hydroxy-3-methyl-2-oxopentanoate + NADPH + H+ (R05068, EC 1.1.1.86). Catalysed by ketol-acid reductoisomerase: ilvC.
(9) (R)-2,3-Dihydroxy-3-methylpentanoate <=> (S)-3-Methyl-2-oxopentanoic acid. (R)-2,3-Dihydroxy-3-methylpentanoate <=> (S)-3-Methyl-2-oxopentanoic acid + H2O (R05070, EC 4.2.1.9). Catalysed by dihydroxy-acid dehydratase: ilvD.
(10) (S)-3-Methyl-2-oxopentanoic acid <=> L-Isoleucine. L-Isoleucine + 2-Oxoglutarate <=> (S)-3-Methyl-2-oxopentanoic acid + L-Glutamate (R02199, EC 2.6.1.42). Catalysed by branched-chain amino acid aminotransferase: ilvE.

Glycolysis (Embden-Meyerhof pathway), glucose => pyruvate (module M00001, complete in this genome):
(1) alpha-D-Glucose <=> alpha-D-Glucose 6-phosphate. ATP + alpha-D-Glucose <=> ADP + alpha-D-Glucose 6-phosphate (R01786, EC 2.7.1.2). Catalysed by glucokinase: glk (METESE_08090).
(2) alpha-D-Glucose 6-phosphate <=> D-Fructose 6-phosphate (R13199, EC 5.3.1.9). Catalysed by glucose-6-phosphate isomerase: pgi (METESE_11810).
(3) D-Fructose 6-phosphate <=> D-Fructose 1,6-bisphosphate. ATP + D-Fructose 6-phosphate <=> ADP + D-Fructose 1,6-bisphosphate (R00756, EC 2.7.1.11). Catalysed by 6-phosphofructokinase 1: pfkA (METESE_06840); ATP-dependent phosphofructokinase / diphosphate-dependent phosphofructokinase: pfk-2 (METESE_17230), pfp (METESE_22380), pfk-1 (METESE_30440).
(4) D-Fructose 1,6-bisphosphate <=> Glycerone phosphate + D-Glyceraldehyde 3-phosphate (R01068, EC 4.1.2.13). Catalysed by fructose-bisphosphate aldolase, class II: fba (METESE_14270); fructose-bisphosphate aldolase, class I: METESE_14260.
(5) Glycerone phosphate <=> D-Glyceraldehyde 3-phosphate. D-Glyceraldehyde 3-phosphate <=> Glycerone phosphate (R01015, EC 5.3.1.1). Catalysed by triosephosphate isomerase (TIM): tpi (METESE_16050).
(6) D-Glyceraldehyde 3-phosphate <=> 3-Phospho-D-glyceroyl phosphate. D-Glyceraldehyde 3-phosphate + Orthophosphate + NAD+ <=> 3-Phospho-D-glyceroyl phosphate + NADH + H+ (R01061, EC 1.2.1.12). Catalysed by glyceraldehyde 3-phosphate dehydrogenase (phosphorylating): gap (METESE_15510), gapA_1 (METESE_15520), gapA_2 (METESE_15530).
(7) 3-Phospho-D-glyceroyl phosphate <=> 3-Phospho-D-glycerate. ATP + 3-Phospho-D-glycerate <=> ADP + 3-Phospho-D-glyceroyl phosphate (R01512, EC 2.7.2.3). Catalysed by phosphoglycerate kinase: METESE_16060.
(8) 3-Phospho-D-glycerate <=> 2-Phospho-D-glycerate. 2-Phospho-D-glycerate <=> 3-Phospho-D-glycerate (R01518, EC 5.4.2.12). Catalysed by 2,3-bisphosphoglycerate-independent phosphoglycerate mutase: gpmI (METESE_32790).
(9) 2-Phospho-D-glycerate <=> Phosphoenolpyruvate. 2-Phospho-D-glycerate <=> Phosphoenolpyruvate + H2O (R00658, EC 4.2.1.11). Catalysed by enolase 1/2/3: eno (METESE_37850).
(10) Phosphoenolpyruvate <=> Pyruvate. ATP + Pyruvate <=> ADP + Phosphoenolpyruvate (R00200, EC 2.7.1.40). Catalysed by pyruvate kinase: METESE_15550.

Lysine biosynthesis, succinyl-DAP pathway, aspartate => lysine (module M00016, complete in this genome):
(1) L-Aspartate <=> 4-Phospho-L-aspartate. ATP + L-Aspartate <=> ADP + 4-Phospho-L-aspartate (R00480, EC 2.7.2.4). Catalysed by aspartate kinase: METESE_02180, lysC (METESE_07490); bifunctional aspartokinase / homoserine dehydrogenase 1: thrA (METESE_20820).
(2) 4-Phospho-L-aspartate <=> L-Aspartate 4-semialdehyde. L-Aspartate 4-semialdehyde + Orthophosphate + NADP+ <=> 4-Phospho-L-aspartate + NADPH + H+ (R02291, EC 1.2.1.11). Catalysed by aspartate-semialdehyde dehydrogenase: METESE_07420.
(3) L-Aspartate 4-semialdehyde <=> (2S,4S)-4-Hydroxy-2,3,4,5-tetrahydrodipicolinate. L-Aspartate 4-semialdehyde + Pyruvate <=> (2S,4S)-4-Hydroxy-2,3,4,5-tetrahydrodipicolinate + H2O (R10147, EC 4.3.3.7). Catalysed by 4-hydroxy-tetrahydrodipicolinate synthase: dapA (METESE_07470).
(4) (2S,4S)-4-Hydroxy-2,3,4,5-tetrahydrodipicolinate <=> 2,3,4,5-Tetrahydrodipicolinate. 2,3,4,5-Tetrahydrodipicolinate + NAD+ + H2O <=> (2S,4S)-4-Hydroxy-2,3,4,5-tetrahydrodipicolinate + NADH + H+ (R04198, EC 1.17.1.8). Catalysed by 4-hydroxy-tetrahydrodipicolinate reductase: dapB (METESE_07480). Alternatively: 2,3,4,5-Tetrahydrodipicolinate + NADP+ + H2O <=> (2S,4S)-4-Hydroxy-2,3,4,5-tetrahydrodipicolinate + NADPH + H+ (R04199, EC 1.17.1.8). Catalysed by 4-hydroxy-tetrahydrodipicolinate reductase: dapB.
(5) 2,3,4,5-Tetrahydrodipicolinate <=> N-Succinyl-2-L-amino-6-oxoheptanedioate. Succinyl-CoA + 2,3,4,5-Tetrahydrodipicolinate + H2O <=> CoA + N-Succinyl-2-L-amino-6-oxoheptanedioate (R04365, EC 2.3.1.117). Catalysed by 2,3,4,5-tetrahydropyridine-2,6-dicarboxylate N-succinyltransferase: dapD (METESE_07460).
(6) N-Succinyl-2-L-amino-6-oxoheptanedioate <=> N-Succinyl-LL-2,6-diaminoheptanedioate. N-Succinyl-LL-2,6-diaminoheptanedioate + 2-Oxoglutarate <=> N-Succinyl-2-L-amino-6-oxoheptanedioate + L-Glutamate (R04475, EC 2.6.1.17). Catalysed by acetylornithine/N-succinyldiaminopimelate aminotransferase: argD (METESE_28890).
(7) N-Succinyl-LL-2,6-diaminoheptanedioate <=> LL-2,6-Diaminoheptanedioate. N-Succinyl-LL-2,6-diaminoheptanedioate + H2O <=> Succinate + LL-2,6-Diaminoheptanedioate (R02734, EC 3.5.1.18). Catalysed by succinyl-diaminopimelate desuccinylase: argE (METESE_07430).
(8) LL-2,6-Diaminoheptanedioate <=> meso-2,6-Diaminoheptanedioate (R02735, EC 5.1.1.7). Catalysed by diaminopimelate epimerase: dapF (METESE_37870).
(9) meso-2,6-Diaminoheptanedioate <=> L-Lysine. meso-2,6-Diaminoheptanedioate <=> L-Lysine + CO2 (R00451, EC 4.1.1.20). Catalysed by diaminopimelate decarboxylase: lysA (METESE_07440), METESE_28600.

Gluconeogenesis, oxaloacetate => fructose-6P (module M00003, complete in this genome):
(1) Oxaloacetate <=> Phosphoenolpyruvate. GTP + Oxaloacetate <=> GDP + Phosphoenolpyruvate + CO2 (R00431, EC 4.1.1.32). Catalysed by phosphoenolpyruvate carboxykinase (GTP): pckG (METESE_05700). Alternatively: ITP + Oxaloacetate <=> IDP + Phosphoenolpyruvate + CO2 (R00726, EC 4.1.1.32). Catalysed by phosphoenolpyruvate carboxykinase (GTP): pckG.
(2) Phosphoenolpyruvate <=> 2-Phospho-D-glycerate. Reaction R00658 (eno), as in step 9 of module M00001.
(3) 2-Phospho-D-glycerate <=> 3-Phospho-D-glycerate. Reaction R01518 (gpmI), as in step 8 of module M00001.
(4) 3-Phospho-D-glycerate <=> 3-Phospho-D-glyceroyl phosphate. Reaction R01512 (METESE_16060), as in step 7 of module M00001.
(5) 3-Phospho-D-glyceroyl phosphate <=> D-Glyceraldehyde 3-phosphate. Reaction R01061 (gap, gapA_1, gapA_2), as in step 6 of module M00001.
(6) D-Glyceraldehyde 3-phosphate <=> Glycerone phosphate. Reaction R01015 (tpi), as in step 5 of module M00001.
(7) Glycerone phosphate + D-Glyceraldehyde 3-phosphate <=> D-Fructose 1,6-bisphosphate. Reaction R01068 (fba, METESE_14260), as in step 4 of module M00001.
(8) D-Fructose 1,6-bisphosphate <=> D-Fructose 6-phosphate. D-Fructose 1,6-bisphosphate + H2O <=> D-Fructose 6-phosphate + Orthophosphate (R00762, EC 3.1.3.11). Catalysed by fructose-1,6-bisphosphatase II / sedoheptulose-1,7-bisphosphatase: glpX (METESE_14750).

PreQ1 biosynthesis, GTP => 7-Aminomethyl-7-deazaguanine (module M00988, complete in this genome):
(1) GTP <=> Formamidopyrimidine nucleoside triphosphate. GTP + H2O <=> Formamidopyrimidine nucleoside triphosphate (R00428, EC 3.5.4.16). Catalysed by GTP cyclohydrolase IA: folE (METESE_09080).
(2) Formamidopyrimidine nucleoside triphosphate <=> 2,5-Diaminopyrimidine nucleoside triphosphate. Formamidopyrimidine nucleoside triphosphate + H2O <=> 2,5-Diaminopyrimidine nucleoside triphosphate + Formate (R05046, EC 3.5.4.16). Catalysed by GTP cyclohydrolase IA: folE.
(3) 2,5-Diaminopyrimidine nucleoside triphosphate <=> 2,5-Diamino-6-(5'-triphosphoryl-3',4'-trihydroxy-2'-oxopentyl)-amino-4-oxopyrimidine (R05048, EC 3.5.4.16). Catalysed by GTP cyclohydrolase IA: folE.
(4) 2,5-Diamino-6-(5'-triphosphoryl-3',4'-trihydroxy-2'-oxopentyl)-amino-4-oxopyrimidine <=> 7,8-Dihydroneopterin 3'-triphosphate. 7,8-Dihydroneopterin 3'-triphosphate + H2O <=> 2,5-Diamino-6-(5'-triphosphoryl-3',4'-trihydroxy-2'-oxopentyl)-amino-4-oxopyrimidine (R04639, EC 3.5.4.16). Catalysed by GTP cyclohydrolase IA: folE.
(5) 7,8-Dihydroneopterin 3'-triphosphate <=> 6-Carboxy-5,6,7,8-tetrahydropterin. 7,8-Dihydroneopterin 3'-triphosphate + H2O <=> 6-Carboxy-5,6,7,8-tetrahydropterin + Acetaldehyde + Triphosphate (R09959, EC 4.1.2.50). Catalysed by 6-pyruvoyltetrahydropterin/6-carboxytetrahydropterin synthase: METESE_01020, METESE_03520, METESE_03800.
(6) 6-Carboxy-5,6,7,8-tetrahydropterin <=> 7-Carboxy-7-carbaguanine. 6-Carboxy-5,6,7,8-tetrahydropterin <=> 7-Carboxy-7-carbaguanine + Ammonia (R10002, EC 4.3.99.3). Catalysed by 7-carboxy-7-deazaguanine synthase: queE (METESE_26020).
(7) 7-Carboxy-7-carbaguanine <=> 7-Cyano-7-carbaguanine. 2 ATP + Ammonia + 7-Carboxy-7-carbaguanine <=> 2 AMP + 2 Diphosphate + 7-Cyano-7-carbaguanine (R09978, EC 6.3.4.20). Catalysed by 7-cyano-7-deazaguanine synthase: queC (METESE_03700).
(8) 7-Cyano-7-carbaguanine <=> 7-Aminomethyl-7-carbaguanine. 7-Aminomethyl-7-carbaguanine + 2 NADP+ <=> 7-Cyano-7-carbaguanine + 2 NADPH + 2 H+ (R07605, EC 1.7.1.13). Catalysed by 7-cyano-7-deazaguanine reductase: queF (METESE_03710).

UDP-MurNAc biosynthesis, Fru-6P => UDP-MurNAc (module M00995, complete in this genome):
(1) D-Fructose 6-phosphate <=> D-Glucosamine 6-phosphate. L-Glutamine + D-Fructose 6-phosphate <=> L-Glutamate + D-Glucosamine 6-phosphate (R00768, EC 2.6.1.16). Catalysed by glutamine---fructose-6-phosphate transaminase (isomerizing): glmS (METESE_23810), METESE_32560.
(2) D-Glucosamine 6-phosphate <=> alpha-D-Glucosamine 1-phosphate. alpha-D-Glucosamine 1-phosphate <=> D-Glucosamine 6-phosphate (R02060, EC 5.4.2.10). Catalysed by phosphoglucosamine mutase: glmM (METESE_15410).
(3) alpha-D-Glucosamine 1-phosphate <=> N-Acetyl-alpha-D-glucosamine 1-phosphate. Acetyl-CoA + alpha-D-Glucosamine 1-phosphate <=> CoA + N-Acetyl-alpha-D-glucosamine 1-phosphate (R05332, EC 2.3.1.157). Catalysed by bifunctional UDP-N-acetylglucosamine pyrophosphorylase / glucosamine-1-phosphate N-acetyltransferase: glmU (METESE_17900).
(4) N-Acetyl-alpha-D-glucosamine 1-phosphate <=> UDP-N-acetyl-alpha-D-glucosamine. UTP + N-Acetyl-alpha-D-glucosamine 1-phosphate <=> Diphosphate + UDP-N-acetyl-alpha-D-glucosamine (R00416, EC 2.7.7.23). Catalysed by bifunctional UDP-N-acetylglucosamine pyrophosphorylase / glucosamine-1-phosphate N-acetyltransferase: glmU.
(5) UDP-N-acetyl-alpha-D-glucosamine <=> UDP-N-acetyl-3-(1-carboxyvinyl)-D-glucosamine. Phosphoenolpyruvate + UDP-N-acetyl-alpha-D-glucosamine <=> UDP-N-acetyl-3-(1-carboxyvinyl)-D-glucosamine + Orthophosphate (R00660, EC 2.5.1.7). Catalysed by UDP-N-acetylglucosamine 1-carboxyvinyltransferase: murA (METESE_03460).
(6) UDP-N-acetyl-3-(1-carboxyvinyl)-D-glucosamine <=> UDP-N-acetylmuramate. UDP-N-acetylmuramate + NAD+ <=> UDP-N-acetyl-3-(1-carboxyvinyl)-D-glucosamine + NADH + H+ (R03191, EC 1.3.1.98). Catalysed by UDP-N-acetylmuramate dehydrogenase: murB (METESE_31870). Alternatively: UDP-N-acetylmuramate + NADP+ <=> UDP-N-acetyl-3-(1-carboxyvinyl)-D-glucosamine + NADPH + H+ (R03192, EC 1.3.1.98). Catalysed by UDP-N-acetylmuramate dehydrogenase: murB.

Threonine biosynthesis, aspartate => homoserine => threonine (module M00018, complete in this genome):
(1) L-Aspartate <=> 4-Phospho-L-aspartate. Reaction R00480 (METESE_02180, lysC, thrA), as in step 1 of module M00016.
(2) 4-Phospho-L-aspartate <=> L-Aspartate 4-semialdehyde. Reaction R02291 (METESE_07420), as in step 2 of module M00016.
(3) L-Aspartate 4-semialdehyde <=> L-Homoserine. L-Homoserine + NAD+ <=> L-Aspartate 4-semialdehyde + NADH + H+ (R01773, EC 1.1.1.3). Catalysed by bifunctional aspartokinase / homoserine dehydrogenase 1: thrA. Alternatively: L-Homoserine + NADP+ <=> L-Aspartate 4-semialdehyde + NADPH + H+ (R01775, EC 1.1.1.3). Catalysed by bifunctional aspartokinase / homoserine dehydrogenase 1: thrA.
(4) L-Homoserine <=> O-Phospho-L-homoserine. ATP + L-Homoserine <=> ADP + O-Phospho-L-homoserine (R01771, EC 2.7.1.39). Catalysed by homoserine kinase: thrB (METESE_20810).
(5) O-Phospho-L-homoserine <=> L-Threonine. O-Phospho-L-homoserine + H2O <=> L-Threonine + Orthophosphate (R01466, EC 4.2.3.1). Catalysed by threonine synthase: thrC (METESE_20800), METESE_37360.

Adenine ribonucleotide degradation, AMP => Urate (module M00958, complete in this genome):
(1) AMP <=> IMP. Reaction R00181. No gene is listed for this step.
(2) IMP <=> Inosine. IMP + H2O <=> Inosine + Orthophosphate (R01126, EC 3.1.3.5). Catalysed by 5'-nucleotidase: METESE_06990, METESE_21070; 5'/3'-nucleotidase: surE (METESE_29920).
